Gut microbiome atlas model msp_0285: Lysine biosynthesis
Organism: [Clostridium] sp. CAG:217 / Clostridiales bacterium CIM:MAG 317 1 (metagenomic species pangenome msp_0285)
14 reactions.
The model file names no subsystems; reactions are grouped by the subsystem or pathway that their identifiers have in BiGG, VMH, KEGG or MetaCyc, so a group may be only a fragment of its pathway.

reaction | equation | compartment | EC | gene rule | PMID
2-Hydroxybutane-1,2,4-tricarboxylate 2-oxoglutarate-lyase | H2O + Acetyl-CoA + 2-Oxoglutarate -> CoA + H+ + Homocitrate | cytosol | 2.3.3.14, 4.1.3.21 | - | -
L-2-Aminoadipate:2-oxoglutarate aminotransferase | 2-Oxoglutarate + L-2-Aminoadipate <-> L-Glutamate + 2-Oxoadipate | cytosol | 2.6.1.39 | - | -
Acetyl-L,L-diaminopimelate aminotransferase | 2-Oxoglutarate + N-acetyl-LL-2,6-diaminopimelate <-> L-Glutamate + L-2-Acetamido-6-oxopimelate | cytosol | 2.6.1.- | - | -
N-Succinyl-L-2,6-diaminoheptanedioate:2-ocoglytarate | 2-Oxoglutarate + N-Succinyl-L-2,6-diaminopimelate <-> L-Glutamate + N-Succinyl-L-2-amino-6-oxopimelate | cytosol | 2.6.1.17 | - | -
Acetyl-CoA:L-2,3,4,5-tetrahydrodipicolinate N2-acetyltransferase | H2O + Acetyl-CoA + tetrahydrodipicolinate <-> CoA + L-2-Acetamido-6-oxopimelate | cytosol | 2.3.1.89 | - | -
N6-Acetyl-LL-2,6-diaminoheptanedioate amidohydrolase | H2O + N-acetyl-LL-2,6-diaminopimelate -> Acetate + LL-2,6-Diaminopimelate | cytosol | 3.5.1.47 | - | -
LL-2,6-Diaminoheptanedioate 2-epimerase | LL-2,6-Diaminopimelate <-> meso-2,6-Diaminopimelate | cytosol | 5.1.1.7 | - | -
meso-2,6-Diaminoheptanedioate carboxy-lyase | H+ + meso-2,6-Diaminopimelate -> CO2 + L-Lysine | cytosol | 4.1.1.20 | - | -
N6-(L-1,3-Dicarboxypropyl)-L-lysine:NAD+ oxidoreductase | NADH + 2-Oxoglutarate + L-Lysine + H+ -> H2O + NAD + Saccharopine | cytosol | 1.5.1.7 | - | -
UDP-N-acetylmuramoyl-L-alanyl-D-glutamate:meso-2,6- | ATP + meso-2,6-Diaminopimelate + UDP-N-acetylmuramoyl-L-alanyl-D-glutamate -> ADP + Phosphate + H+ + UDP-N-acetylmuramoyl-L-alanyl-D-gamma-glutamyl-meso-2-6-diaminopimelate | cytosol | 6.3.2.13 | - | -
UDP-N-acetylmuramoyl-L-alanyl-D-glutamyl-meso-2,6- | ATP + Ala-Ala + UDP-N-acetylmuramoyl-L-alanyl-D-gamma-glutamyl-meso-2-6-diaminopimelate -> ADP + Phosphate + H+ + UDP-N-acetylmuramoyl-L-alanyl-D-glutamyl-6-carboxy-L-lysyl-D-alanyl- D-alanine | cytosol | 6.3.2.10, 6.3.2.15 | - | -
LL-2,6-diaminoheptanedioate:2-oxoglutarate aminotransferase | 2-Oxoglutarate + LL-2,6-Diaminopimelate -> H2O + L-Glutamate + H+ + tetrahydrodipicolinate | cytosol | 2.6.1.83 | - | -
2,3,4,5-Tetrahydrodipicolinate:NAD+ oxidoreductase | NAD + tetrahydrodipicolinate <-> NADH + H+ + Dihydrodipicolinate | cytosol | 1.3.1.26 | - | -
2,3,4,5-Tetrahydrodipicolinate:NADP+ oxidoreductase | NADP + tetrahydrodipicolinate <-> NADPH + H+ + Dihydrodipicolinate | cytosol | 1.3.1.26 | - | -